Polyprenyl Metabolism in an organism or community that the file does not name
Subsystem of ML_bin_9_pep (JianfengLiu1/Biohydrogen_GEMs_iMeta), a genome-scale metabolic model of an organism or community that the file does not name. It holds 3 reactions and 1 gene.
The model file names no subsystems; reactions are grouped by the subsystem or pathway that their identifiers have in BiGG, VMH, KEGG or MetaCyc, so a group may be only a fragment of its pathway.

- Farnesyl diphosphate + 7 Isopentenyl diphosphate => All trans Decaprenyl diphosphate + 7 Diphosphate in the cytosol. Decaprenyl synthase (EC 2.5.1.91), encoded by ML_bin_9_GM000432.
- All trans Decaprenyl diphosphate + Isopentenyl diphosphate + H+ => Diphosphate + Undecaprenyl diphosphate in the cytosol. Undecaprenyl-diphosphate synthase, encoded by ML_bin_9_GM000432.
- Geranylgeranyl diphosphate + 7 Isopentenyl diphosphate + H+ => 7 Diphosphate + Undecaprenyl diphosphate in the cytosol. IPDPUDCT, no gene assigned.